Propanoate metabolism in Eubacterium rectale M104 1
Subsystem of AGORA2 Eubacterium rectale M104 1, a genome-scale metabolic model of Eubacterium rectale M104 1, version 2.01. It holds 3 reactions and 3 genes.

- 2-Oxobutanoate + CoA => Formate + Propanoyl-CoA in the cytosol. 2-Oxobutanoate formate lyase (EC 2.3.1.54), encoded by 657317.3.peg.3202.
- phosphate + Propanoyl-CoA => CoA + Propanoyl phosphate in the cytosol. Phosphate acetyltransferase (EC 2.3.1.8), encoded by 657317.3.peg.2312.
- ADP + Propanoyl phosphate <=> ATP + Propionate in the cytosol. Propionate kinase (EC 2.7.2.1), encoded by 657317.3.peg.2262.